One subsystem of Path2Models BMID000000142133, a genome-scale metabolic model of Caldisphaera lagunensis (strain DSM 15908 / JCM 11604 / IC-154): 22 reactions and 35 genes.
The model assigns no subsystems; reactions are grouped by the KEGG pathway of their KEGG reaction, so a group may be only a fragment of its pathway. Arrows are two-way because the pipeline did not curate directions.

- H(+) + oxalatosuccinate(3-) <=> CO(2) + 2-oxoglutarate in the intracellular. oxalosuccinate carboxy-lyase (2-oxoglutarate-forming) (EC 1.1.1.41, 1.1.1.42, 4.1.1.-), encoded by CALAG_RS03795.
- 2 H(+) + CO(2) + 2 reduced ferredoxin + succinyl-CoA(5-) <=> CoA + 2 oxidized ferredoxin + 2-oxoglutarate in the intracellular. 2-oxoglutarate:ferredoxin oxidoreductase (decarboxylating) (EC 1.2.7.3), encoded by CALAG_RS01585 or CALAG_RS01590 or CALAG_RS01610 or CALAG_RS01615 or CALAG_RS02825 or lpdA.
- NAD(+) + isocitrate(3-) <=> NADH(2-) + CO(2) + 2-oxoglutarate in the intracellular. Isocitrate:NAD+ oxidoreductase (decarboxylating) (EC 1.1.1.286, 1.1.1.41), encoded by CALAG_RS03795.
- 2 H(+) + 2-oxoglutarate + Thiamine diphosphate <=> CO(2) + 3-Carboxy-1-hydroxypropyl-ThPP in the intracellular. R00621 (EC 1.2.4.2), encoded by CALAG_RS01585 or CALAG_RS01590 or CALAG_RS01610 or CALAG_RS01615 or CALAG_RS02825 or lpdA.
- [Dihydrolipoyllysine-residue succinyltransferase] S-succinyldihydrolipoyllysine + Thiamine diphosphate <=> 3-Carboxy-1-hydroxypropyl-ThPP + Enzyme N6-(lipoyl)lysine in the intracellular. R03316 (EC 1.2.4.2), encoded by CALAG_RS01585 or CALAG_RS01590 or CALAG_RS01610 or CALAG_RS01615 or CALAG_RS02825 or lpdA.
- H(+) + NADH(2-) + Enzyme N6-(lipoyl)lysine <=> dihydrolipoylprotein + NAD(+) in the intracellular. enzyme N6-(dihydrolipoyl)lysine:NAD+ oxidoreductase (EC 1.8.1.4), encoded by CALAG_RS02825 or lpdA or CALAG_RS01585 or CALAG_RS01590 or CALAG_RS01610 or CALAG_RS01615 or CALAG_RS01490 or CALAG_RS01500 or CALAG_RS02770 or CALAG_RS02775 or CALAG_RS02780 or CALAG_RS02785 or CALAG_RS05305 or CALAG_RS05310 or CALAG_RS05315 or CALAG_RS05320.
- dihydrolipoylprotein + acetyl-CoA(4-) <=> CoA + [Dihydrolipoyllysine-residue acetyltransferase] S-acetyldihydrolipoyllysine in the intracellular. acetyl-CoA:enzyme N6-(dihydrolipoyl)lysine S-acetyltransferase (EC 2.3.1.12), encoded by CALAG_RS01500 or CALAG_RS02825 or lpdA or CALAG_RS02770 or CALAG_RS02775 or CALAG_RS02780 or CALAG_RS02785 or CALAG_RS05305 or CALAG_RS05310 or CALAG_RS05315 or CALAG_RS05320.
- H(+) + [Dihydrolipoyllysine-residue acetyltransferase] S-acetyldihydrolipoyllysine + Thiamine diphosphate <=> 2-Hydroxyethyl-ThPP + Enzyme N6-(lipoyl)lysine in the intracellular. R03270 (EC 1.2.4.1), encoded by CALAG_RS01500 or CALAG_RS02825 or lpdA or CALAG_RS02770 or CALAG_RS02775 or CALAG_RS02780 or CALAG_RS02785 or CALAG_RS05305 or CALAG_RS05310 or CALAG_RS05315 or CALAG_RS05320.
- H(+) + H(+) + pyruvate + Thiamine diphosphate <=> CO(2) + 2-Hydroxyethyl-ThPP in the intracellular. pyruvate:thiamin diphosphate acetaldehydetransferase (decarboxylating) (EC 1.2.4.1, 2.2.1.6, 4.1.1.1), encoded by CALAG_RS00730 or CALAG_RS00840 or CALAG_RS04065 or CALAG_RS01500 or CALAG_RS02825 or lpdA or CALAG_RS02770 or CALAG_RS02775 or CALAG_RS02780 or CALAG_RS02785 or CALAG_RS05305 or CALAG_RS05310 or CALAG_RS05315 or CALAG_RS05320.
- H(+) + CO(2) + reduced ferredoxin + acetyl-CoA(4-) <=> CoA + oxidized ferredoxin + pyruvate in the intracellular. pyruvate:ferredoxin 2-oxidoreductase (CoA-acetylating) (EC 1.2.7.-, 1.2.7.1), encoded by CALAG_RS02770 or CALAG_RS02775 or CALAG_RS02780 or CALAG_RS02785 or CALAG_RS05305 or CALAG_RS05310 or CALAG_RS05315 or CALAG_RS05320 or CALAG_RS01500 or CALAG_RS02825 or lpdA.
- dihydrolipoylprotein + succinyl-CoA(5-) <=> CoA + [Dihydrolipoyllysine-residue succinyltransferase] S-succinyldihydrolipoyllysine in the intracellular. succinyl-CoA:enzyme N6-(dihydrolipoyl)lysine S-succinyltransferase (EC 2.3.1.61), encoded by CALAG_RS01585 or CALAG_RS01590 or CALAG_RS01610 or CALAG_RS01615 or CALAG_RS02825 or lpdA.
- H(+) + NADH(2-) + oxaloacetate <=> NAD(+) + (S)-malate in the intracellular. (S)-malate:NAD+ oxidoreductase (EC 1.1.1.299, 1.1.1.37, 1.1.1.38), encoded by CALAG_RS06075.
- H2O + fumarate(2-) <=> (S)-malate in the intracellular. (S)-malate hydro-lyase (fumarate-forming) (EC 4.2.1.2), encoded by CALAG_RS04235 or CALAG_RS04240 or CALAG_RS04280.
- H(+) + oxalatosuccinate(3-) + NADPH <=> NADP(+) + isocitrate(3-) in the intracellular. Isocitrate:NADP+ oxidoreductase (EC 1.1.1.42), encoded by CALAG_RS03795.
- H2O + cis-aconitate(3-) <=> isocitrate(3-) in the intracellular. isocitrate hydro-lyase (cis-aconitate-forming) (EC 4.2.1.3), encoded by acnA.
- H2O + cis-aconitate(3-) <=> citrate in the intracellular. citrate hydro-lyase (cis-aconitate-forming) (EC 4.2.1.3, 4.2.1.4), encoded by acnA.
- H2O + acetyl-CoA(4-) + oxaloacetate <=> H(+) + CoA + citrate in the intracellular. acetyl-CoA:oxaloacetate C-acetyltransferase (thioester-hydrolysing) (EC 2.3.3.1, 2.3.3.3, 4.1.3.7), encoded by CALAG_RS04305.
- CoA + citrate + ATP <=> acetyl-CoA(4-) + oxaloacetate + ADP + phosphate in the intracellular. acetyl-CoA:oxaloacetate C-acetyltransferase [(pro-S)-carboxymethyl-forming, ADP-phosphorylating] (EC 2.3.3.8, 4.1.3.6), encoded by CALAG_RS04305.
- ADP + phosphate + succinyl-CoA(5-) <=> CoA + succinate(2-) + ATP in the intracellular. Succinate:CoA ligase (ADP-forming) (EC 6.2.1.4, 6.2.1.5), encoded by sucC or sucD.
- H(+) + CoA + succinate(2-) + GTP <=> GDP(2-) + phosphate + succinyl-CoA(5-) in the intracellular. Succinate:CoA ligase (GDP-forming) (EC 6.2.1.4), encoded by sucC or sucD.
- H(+) + phosphate + IDP + succinyl-CoA(5-) <=> CoA + succinate(2-) + ITP(3-) in the intracellular. Succinate:CoA ligase (IDP-forming) (EC 6.2.1.4), encoded by sucC or sucD.
- succinate(2-) + Ubiquinone <=> Ubiquinol + fumarate(2-) in the intracellular. Succinate:ubiquinone oxidoreductase (EC 1.3.5.1), encoded by CALAG_RS01515 or CALAG_RS04765 or CALAG_RS04770 or CALAG_RS04775 or CALAG_RS04780 or CALAG_RS04810 or CALAG_RS04825.

Genes: CALAG_RS01500, CALAG_RS02825, lpdA, CALAG_RS02770, CALAG_RS02775, CALAG_RS02780, CALAG_RS02785, CALAG_RS05305, CALAG_RS05310, CALAG_RS05315, CALAG_RS05320, CALAG_RS01585, CALAG_RS01590, CALAG_RS01610, CALAG_RS01615, CALAG_RS01490, sucC, sucD, CALAG_RS03795, CALAG_RS04235, CALAG_RS04240, CALAG_RS04280, acnA, CALAG_RS04305, CALAG_RS06075, CALAG_RS00730, CALAG_RS00840, CALAG_RS04065, CALAG_RS01515, CALAG_RS04765, CALAG_RS04770, CALAG_RS04775, CALAG_RS04780, CALAG_RS04810, CALAG_RS04825

Subsystem: Citrate cycle (TCA cycle)